Pathway: Styrene degradation - Staphylococcus aureus subsp. aureus COL (MRSA)
KEGG pathway sac00643
Organism: Staphylococcus aureus subsp. aureus COL (MRSA) (Prokaryotes > Bacteria > Bacilli > Staphylococcus)
Projected from a reference pathway through KEGG orthologs, so not all of it need apply to this organism.
Class: Metabolism > Xenobiotics biodegradation and metabolism

[Reactions]
- Lactoyl-CoA => (S)-Lactate. Lactoyl-CoA + Acetate <=> (S)-Lactate + Acetyl-CoA (R05508, EC 2.8.3.1). Catalysed by propionate CoA-transferase: SACOL0215.
- 3-Vinylcatechol => 2-Hydroxy-6-oxoocta-2,4,7-trienoate. 3-Vinylcatechol + Oxygen <=> 2-Hydroxy-6-oxoocta-2,4,7-trienoate (R05404, EC 1.13.11.2). Catalysed by catechol 2,3-dioxygenase: SACOL1207, SACOL2533.
